PWY-8017-2 in an organism or community that the file does not name
Subsystem of 2775506928_genes (wtscott31/megasphaera-mjr8396c-gem), a genome-scale metabolic model of an organism or community that the file does not name. It holds 15 reactions and 13 genes.

1. L-Aspartate:2-oxoglutarate aminotransferase (rxn00260_c0), EC 2.6.1.1, 2.6.1.57, 2.6.1.27
   2-Oxoglutarate + L-Aspartate <-> L-Glutamate + Oxaloacetate  (cytosol)
   Genes: 2776382595 or 2776382817 or 2776382895 or 2776383065

2. L-Tryptophan:2-oxoglutarate aminotransferase (rxn00483_c0), EC 2.6.1.1, 2.6.1.57, 2.6.1.27
   2-Oxoglutarate + L-Tryptophan <-> L-Glutamate + Indolepyruvate  (cytosol)
   Genes: 2776382595 or 2776382817 or 2776382895 or 2776383065

3. L-Phenylalanine:2-oxoglutarate aminotransferase (rxn00493_c0), EC 2.6.1.1, 2.6.1.57, 2.6.1.27
   2-Oxoglutarate + L-Phenylalanine <-> L-Glutamate + Phenylpyruvate  (cytosol)
   Genes: 2776382595 or 2776382817 or 2776382895 or 2776383065

4. L-Tyrosine:2-oxoglutarate aminotransferase (rxn00527_c0), EC 2.6.1.1, 2.6.1.57, 2.6.1.27
   2-Oxoglutarate + L-Tyrosine <-> L-Glutamate + p-hydroxyphenylpyruvate  (cytosol)
   Genes: 2776382595 or 2776382817 or 2776382895 or 2776383065

5. L-Cysteine:2-oxoglutarate aminotransferase (rxn00647_c0), EC 2.6.1.1, 2.6.1.57, 2.6.1.27
   2-Oxoglutarate + L-Cysteine <-> L-Glutamate + Mercaptopyruvate  (cytosol)
   Genes: 2776382595 or 2776382817 or 2776382895 or 2776383065

6. L-Cysteate:2-oxoglutarate aminotransferase (rxn01757_c0), EC 2.6.1.1, 2.6.1.57, 2.6.1.27
   2-Oxoglutarate + L-Cysteate <-> L-Glutamate + 3-Sulfopyruvate  (cytosol)
   Genes: 2776382595 or 2776382817 or 2776382895 or 2776383065

7. 3-Sulfino-L-alanine:2-oxoglutarate aminotransferase (rxn01906_c0), EC 2.6.1.1, 2.6.1.57, 2.6.1.27
   2-Oxoglutarate + 3-Sulfinoalanine <-> L-Glutamate + 3-Sulfinopyruvate  (cytosol)
   Genes: 2776382595 or 2776382817 or 2776382895 or 2776383065

8. 5-Hydroxy-L-tryptophan:2-oxoglutarate aminotransferase (rxn01947_c0), EC 2.6.1.1, 2.6.1.57, 2.6.1.27
   2-Oxoglutarate + 5-Hydroxy-L-tryptophan <-> L-Glutamate + 5-Hydroxyindolepyruvate  (cytosol)
   Genes: 2776382595 or 2776382817 or 2776382895 or 2776383065

9. L-erythro-4-Hydroxyglutamate:2-oxoglutarate aminotransferase (rxn15507_c0), EC 2.6.1.1, 2.6.1.57, 2.6.1.27
   2-Oxoglutarate + (2S,4R)-2-amino-4-hydroxypentanedioate <-> L-Glutamate + (2R)-2-hydroxy-4-oxopentanedioate  (cytosol)
   Genes: 2776382595 or 2776382817 or 2776382895 or 2776383065

10. 3-(aryl)acrylate reductase (rxn40746_c0), EC 1.3.8.15
   ETF-Reduced + (E)-Cinnamate -> H+ + ETF-Oxidized + Phenylpropanoate  (cytosol)
   Genes: 2776381470 or HMPREF3201_00478 or 2776382342 or 2776382577 or 2776383301 or 2776383347 or 2776383399

11. (R)-3-(aryl)lactoyl-CoA dehydratase (rxn40939_c0), EC 4.2.1.175
   (R)-3-(indol-3-yl)lactoyl-CoA -> H2O + (E)-3-(indol-3-yl)acryloyl-CoA  (cytosol)
   Genes: 2776383348 and 2776383349

12. (R)-3-(aryl)lactoyl-CoA dehydratase (rxn43002_c0), EC 4.2.1.175
   (R)-Phenyllactyl-CoA -> H2O + H+ + Cinnamoyl-CoA  (cytosol)
   Genes: 2776383348 and 2776383349

13. (R)-3-(aryl)lactoyl-CoA dehydratase (rxn44705_c0), EC 4.2.1.175
   (2R)-2-hydroxy-3-(4-hydroxyphenyl)propanoyl-CoA -> H2O + 4-Coumaroyl-CoA  (cytosol)
   Genes: 2776383348 and 2776383349

14. 3-(aryl)acrylate reductase (rxn45361_c0), EC 1.3.8.15
   ETF-Reduced + (2E)-3-(1H-indol-3-yl)prop-2-enoate -> H+ + ETF-Oxidized + 3-(1H-indol-3-yl)propanoate  (cytosol)
   Genes: 2776381470 or HMPREF3201_00478 or 2776382342 or 2776382577 or 2776383301 or 2776383347 or 2776383399

15. 3-(aryl)acrylate reductase (rxn46031_c0), EC 1.3.8.15
   ETF-Reduced + 4-Coumarate -> H+ + ETF-Oxidized + Phloretate  (cytosol)
   Genes: 2776381470 or HMPREF3201_00478 or 2776382342 or 2776382577 or 2776383301 or 2776383347 or 2776383399

Genes: 2776382595, 2776382817, 2776382895, 2776383065, 2776381470, HMPREF3201_00478, 2776382342, 2776382577, 2776383301, 2776383347, 2776383399, 2776383348, 2776383349